Folate Metabolism in an organism or community that the file does not name
Subsystem of SRR9275227.asm1 (Gibbons-Lab/2021_microbiome_course_data), a genome-scale metabolic model of an organism or community that the file does not name. It holds 13 reactions and 13 genes.
The model file names no subsystems; reactions are grouped by the subsystem or pathway that their identifiers have in BiGG, VMH, KEGG or MetaCyc, so a group may be only a fragment of its pathway.

1. Folate reductase (FOLR2), EC 1.5.1.3
   Folate + Nicotinamide adenine dinucleotide phosphate - reduced + H+ -> 7,8-Dihydrofolate + Nicotinamide adenine dinucleotide phosphate  (cytosol)
   Genes: k141_72_143
   Rhea 31103, 31104; KEGG R02236; MetaNetX MNXR97400

2. Formate-tetrahydrofolate ligase (FTHFLi), EC 6.3.4.3
   ATP + Formate + 5,6,7,8-Tetrahydrofolate -> 10-Formyltetrahydrofolate + ADP + Phosphate  (cytosol)
   Genes: k141_38_37 or k141_41_11
   Rhea 20221, 20222; KEGG R00943; MetaNetX MNXR99672

3. Methenyltetrahydrofolate cyclohydrolase (MTHFC), EC 1.5.1.15, 3.5.4.9
   H2O + 5,10-Methenyltetrahydrofolate <-> 10-Formyltetrahydrofolate + H+  (cytosol)
   Genes: k141_38_37 or k141_41_11
   Rhea 23700, 23701; KEGG R01655; MetaNetX MNXR101748

4. Glycolaldehyde dehydrogenase (GCALDD), EC 1.2.1.21
   Glycolaldehyde + H2O + Nicotinamide adenine dinucleotide -> Glycolate + 2 H+ + Nicotinamide adenine dinucleotide - reduced  (cytosol)
   Genes: k141_38_168
   Rhea 20001, 20002; KEGG R01333; MetaNetX MNXR100060

5. Glycine Cleavage System (GLYCL), EC 1.4.4.2, 1.8.1.4, 2.1.2.10
   Glycine + Nicotinamide adenine dinucleotide + 5,6,7,8-Tetrahydrofolate -> CO2 + 5,10-Methylenetetrahydrofolate + Nicotinamide adenine dinucleotide - reduced + Ammonium  (cytosol)
   Genes: k141_38_116 or (k141_32_17 and k141_38_116) or (k141_32_17 and k141_72_105)
   Rhea 27758, 27759; KEGG R01221; MetaNetX MNXR100330

6. Methylenetetrahydrofolate dehydrogenase (NADP) (MTHFD), EC 1.5.1.5
   5,10-Methylenetetrahydrofolate + Nicotinamide adenine dinucleotide phosphate <-> 5,10-Methenyltetrahydrofolate + Nicotinamide adenine dinucleotide phosphate - reduced  (cytosol)
   Genes: k141_38_37 or k141_41_11
   Rhea 22812, 22813; KEGG R01220; MetaNetX MNXR101749

7. Methenyltetrahydrofolate cyclohydrolase (MTHFC_1), EC 1.5.1.15, 3.5.4.9
   H2O + 5,10-Methenyltetrahydrofolate -> 10-Formyltetrahydrofolate + H+  (cytosol)
   Genes: k141_38_37
   Rhea 23700, 23701; KEGG R01655; MetaNetX MNXR101748

8. Tetrahydrofolate aminomethyltransferase (THFAT), EC 2.1.2.10
   H2O + 5,10-Methenyltetrahydrofolate -> 5-Formyltetrahydrofolate + H+  (cytosol)
   Genes: k141_38_75
   Rhea 34767, 34768; KEGG R02300; MetaNetX MNXR99614

9. 5 formethyltetrahydrofolate cyclo ligase (FTHFCL), EC 6.3.3.2
   5-Formyltetrahydrofolate + ATP -> ADP + 5,10-Methenyltetrahydrofolate + Phosphate  (cytosol)
   Genes: k141_72_31
   Rhea 10488, 10489; KEGG R02301; MetaNetX MNXR99668

10. Methylenetetrahydrofolate dehydrogenase  NAD (MTHFD2i), EC 1.5.1.15
   5,10-Methylenetetrahydrofolate + Nicotinamide adenine dinucleotide -> 5,10-Methenyltetrahydrofolate + Nicotinamide adenine dinucleotide - reduced  (cytosol)
   Genes: k141_38_37
   Rhea 22892, 22893; KEGG R01218; MetaNetX MNXR101750

11. 5 10 methylenetetrahydrofolatereductase  NADPH (MTHFR3), EC 1.5.1.20
   2 H+ + 5,10-Methylenetetrahydrofolate + Nicotinamide adenine dinucleotide phosphate - reduced -> 5-Methyltetrahydrofolate + Nicotinamide adenine dinucleotide phosphate  (cytosol)
   Genes: k141_70_48
   Rhea 19817, 19818; KEGG R01224; MetaNetX MNXR101752

12. 2-amino-4-hydroxy-6-hydroxymethyldihydropteridine diphosphokinase (HPPK)
   2 Amino 4 hydroxy 6 hydroxymethyl 7 8 dihydropteridine + ATP -> 2 Amino 4 hydroxy 6 hydroxymethyl 7 8 dihydropteridine diphosphate + AMP + H+  (cytosol)
   Genes: k141_72_161 or k141_72_163
   MetaNetX MNXR138523

13. Dihydropteroate synthase (FOLD3), EC 2.5.1.15
   2 Amino 4 hydroxy 6 hydroxymethyl 7 8 dihydropteridine diphosphate + 4-Aminobenzoate -> Dihydropteroate + Diphosphate  (cytosol)
   Genes: k141_72_162
   MetaNetX MNXR143108

Genes: k141_72_162, k141_72_143, k141_72_31, k141_38_37, k141_41_11, k141_38_168, k141_38_116, k141_32_17, k141_72_105, k141_72_161, k141_72_163, k141_70_48, k141_38_75